1042156.0 (lanl/friendlyNets): Phenylalanine, tyrosine and tryptophan biosynthesis
Organism: Clostridium sp. SY8519
21 reactions and 19 genes.
The model file names no subsystems; reactions are grouped by the subsystem or pathway that their identifiers have in BiGG, VMH, KEGG or MetaCyc, so a group may be only a fragment of its pathway.

- Shikimate + ATP => 3-phosphoshikimate + ADP + H+ in the cytosol. ATP:shikimate 3-phosphotransferase (EC 2.7.1.71), encoded by BAK48401.1 or BAK47137.1.
- Phosphoenolpyruvate + 3-phosphoshikimate <=> Phosphate + 5-O--1-Carboxyvinyl-3-phosphoshikimate in the cytosol. Phosphoenolpyruvate:3-phosphoshikimate 5-O-(1-carboxyvinyl)-transferase (EC 2.5.1.19), encoded by BAK46853.1.
- 5-O--1-Carboxyvinyl-3-phosphoshikimate => Phosphate + Chorismate in the cytosol. 5-O-(1-Carboxyvinyl)-3-phosphoshikimate phosphate-lyase (chorismate-forming) (EC 4.2.3.5), encoded by BAK48149.1.
- Chorismate + L-Glutamine => Anthranilate + Pyruvate + L-Glutamate + H+ in the cytosol. Chorismate pyruvate-lyase (amino-accepting) (EC 4.1.3.27), encoded by BAK48169.1 and (BAK48170.1 or BAK47040.1).
- Anthranilate + PRPP => N-5-phosphoribosyl-anthranilate + PPi + H+ in the cytosol. N-(5-Phospho-D-ribosyl)anthranilate:pyrophosphate phosphoribosyl-transferase (EC 2.4.2.18), encoded by BAK46649.1.
- N-5-phosphoribosyl-anthranilate => 1-(2-carboxyphenylamino)-1-deoxyribulose 5-phosphate in the cytosol. N-(5-Phospho-beta-D-ribosyl)anthranilate ketol-isomerase (EC 5.3.1.24), no gene assigned.
- 1-(2-carboxyphenylamino)-1-deoxyribulose 5-phosphate + H+ => H2O + CO2 + Indoleglycerol phosphate in the cytosol. 1-(2-Carboxyphenylamino)-1-deoxy-D-ribulose-5-phosphate carboxy-lyase(cyclizing) (EC 4.1.1.48), encoded by BAK48171.1.
- Indoleglycerol phosphate <=> Glyceraldehyde3-phosphate + indol in the cytosol. (1S,2R)-1-C-(indol-3-yl)glycerol 3-phosphate D-glyceraldehyde-3-phosphate-lyase (EC 4.1.2.8, 4.2.1.20), encoded by BAK48172.1 and BAK48173.1.
- L-Serine + indol => L-Tryptophan + H2O in the cytosol. L-serine hydro-lyase (adding indole; L-tryptophan-forming) (EC 4.2.1.122, 4.2.1.20), encoded by BAK48172.1 and BAK48173.1.
- Chorismate => Prephenate in the cytosol. Chorismate pyruvatemutase (EC 5.4.99.5), encoded by BAK48006.1.
- Prephenate + NAD => p-hydroxyphenylpyruvate + NADH + CO2 in the cytosol. Prephenate:NAD+ oxidoreductase(decarboxylating) (EC 1.3.1.12), encoded by BAK46853.1 or BAK48347.1.
- NADP + Prephenate => NADPH + CO2 + p-hydroxyphenylpyruvate in the cytosol. Prephenate:NADP+ oxidoreductase(decarboxylating) (EC 1.3.1.13), encoded by BAK48347.1.
- H+ + Prephenate => Phenylpyruvate + H2O + CO2 in the cytosol. prephenate hydro-lyase (decarboxylating; phenylpyruvate-forming) (EC 4.2.1.51, 4.2.1.91), encoded by BAK48006.1.
- NH3 + Chorismate => H2O + Pyruvate + H+ + Anthranilate in the cytosol. chorismate pyruvate-lyase (amino-accepting; anthranilate-forming) (EC 4.1.3.27), encoded by BAK48169.1 and (BAK48170.1 or BAK47040.1).
- NADP + Shikimate <=> 3-Dehydroshikimate + NADPH + H+ in the cytosol. Shikimate:NADP+ 3-oxidoreductase (EC 1.1.1.25, 1.1.1.282), encoded by BAK48403.1.
- NAD + Shikimate <=> NADH + H+ + 3-Dehydroshikimate in the cytosol. shikimate:NAD+ 3-oxidoreductase (EC 1.1.1.-, 1.1.1.282), encoded by BAK48403.1.
- Quinate + NAD <=> NADH + H+ + 5-Dehydroquinate in the cytosol. L-quinate:NAD+ 3-oxidoreductase (EC 1.1.1.24, 1.1.1.282), encoded by BAK48403.1.
- 5-Dehydroquinate => H2O + 3-Dehydroshikimate in the cytosol. 3-Dehydroquinate hydro-lyase (EC 4.2.1.10), encoded by BAK48402.1.
- NADP + Quinate <=> NADPH + H+ + 5-Dehydroquinate in the cytosol. L-quinate:NADP+ 3-oxidoreductase (EC 1.1.1.282), encoded by BAK48403.1.
- H2O + Phosphoenolpyruvate + D-Erythrose4-phosphate => Phosphate + DAHP in the cytosol. Phosphoenolpyruvate:D-erythrose-4-phosphate C-(1-carboxyvinyl)transferase (phosphate hydrolysing, 2-carboxy-2-oxoethyl-forming) (EC 2.5.1.54, 4.1.2.15), encoded by BAK48404.1 and (BAK48346.1 or BAK47204.1).
- DAHP => 5-Dehydroquinate + Phosphate in the cytosol. 2-Dehydro-3-deoxy-D-arabino-heptonate 7-phosphate phosphate-lyase (cyclyzing) (EC 4.2.3.4), encoded by BAK47720.1.